Pathway: Nucleotide metabolism - Pantoea alhagi
KEGG pathway palh01232
Organism: Pantoea alhagi (Prokaryotes > Bacteria > Enterobacteria > Pantoea)
Projected from a reference pathway through KEGG orthologs, so not all of it need apply to this organism.
Class: Pathway map

[Deoxyribonucleotide biosynthesis, ADP/GDP/CDP/UDP => dATP/dGTP/dCTP/dUTP (module M00053, complete in this genome)]
1) ADP => dADP. dADP + Thioredoxin disulfide + H2O <=> Thioredoxin + ADP (R02017, EC 1.17.4.1). Catalysed by ribonucleoside-diphosphate reductase alpha chain: B1H58_12015, B1H58_13805; ribonucleoside-diphosphate reductase beta chain: B1H58_12010, B1H58_13800.
2) dADP <=> dATP. ATP + dADP <=> ADP + dATP (R01137, EC 2.7.4.6). Catalysed by nucleoside-diphosphate kinase: B1H58_12500.
3) New starting compound: GDP => dGDP. dGDP + Thioredoxin disulfide + H2O <=> GDP + Thioredoxin (R02019, EC 1.17.4.1). Catalysed by ribonucleoside-diphosphate reductase alpha chain: B1H58_12015, B1H58_13805; ribonucleoside-diphosphate reductase beta chain: B1H58_12010, B1H58_13800.
4) dGDP <=> dGTP. ATP + dGDP <=> ADP + dGTP (R01857, EC 2.7.4.6). Catalysed by nucleoside-diphosphate kinase: B1H58_12500.
5) New starting compound: CDP => dCDP. dCDP + Thioredoxin disulfide + H2O <=> Thioredoxin + CDP (R02024, EC 1.17.4.1). Catalysed by ribonucleoside-diphosphate reductase alpha chain: B1H58_12015, B1H58_13805; ribonucleoside-diphosphate reductase beta chain: B1H58_12010, B1H58_13800.
6) dCDP <=> dCTP. ATP + dCDP <=> ADP + dCTP (R02326, EC 2.7.4.6). Catalysed by nucleoside-diphosphate kinase: B1H58_12500.
7) New starting compound: UDP <=> dUDP. dUDP + Thioredoxin disulfide + H2O <=> Thioredoxin + UDP (R02018, EC 1.17.4.1). Catalysed by ribonucleoside-diphosphate reductase alpha chain: B1H58_12015, B1H58_13805; ribonucleoside-diphosphate reductase beta chain: B1H58_12010, B1H58_13800.
8) dUDP <=> dUTP. ATP + dUDP <=> ADP + dUTP (R02331, EC 2.7.4.6). Catalysed by nucleoside-diphosphate kinase: B1H58_12500.

[Pyrimidine deoxyribonucleotide biosynthesis, UDP => dTTP (module M00938, complete in this genome)]
1) UDP <=> dUDP. Reaction R02018 (B1H58_12015, B1H58_13805, B1H58_12010, B1H58_13800), as in step 7 of module M00053.
2) dUDP <=> dUTP. Reaction R02331 (B1H58_12500), as in step 8 of module M00053.
3) dUTP => dUMP. dUTP + H2O <=> dUMP + Diphosphate (R02100, EC 3.6.1.23). Catalysed by dUTP diphosphatase: B1H58_08020.
4) dUMP => dTMP. dUMP + 5,10-Methylenetetrahydrofolate <=> Dihydrofolate + dTMP (R02101, EC 2.1.1.45). Catalysed by thymidylate synthase: B1H58_11275.
5) dTMP => dTDP. ATP + dTMP <=> ADP + dTDP (R02094, EC 2.7.4.9). Catalysed by dTMP kinase: B1H58_19745.
6) dTDP <=> dTTP. ATP + dTDP <=> ADP + dTTP (R02093, EC 2.7.4.6). Catalysed by nucleoside-diphosphate kinase: B1H58_12500.

[Guanine ribonucleotide biosynthesis, IMP => GDP,GTP (module M00050, complete in this genome)]
1) IMP => Xanthosine 5'-phosphate. IMP + NAD+ + H2O <=> Xanthosine 5'-phosphate + NADH + H+ (R01130, EC 1.1.1.205). Catalysed by IMP dehydrogenase: B1H58_12585.
2) Xanthosine 5'-phosphate => GMP. ATP + Xanthosine 5'-phosphate + Ammonia <=> AMP + Diphosphate + GMP (R01230, EC 6.3.5.2). Catalysed by GMP synthase (glutamine-hydrolysing): B1H58_12590, B1H58_18705. Alternatively: ATP + Xanthosine 5'-phosphate + L-Glutamine + H2O <=> AMP + Diphosphate + GMP + L-Glutamate (R01231, EC 6.3.5.2). Catalysed by GMP synthase (glutamine-hydrolysing): B1H58_12590, B1H58_18705.
3) GMP <=> GDP. ATP + GMP <=> ADP + GDP (R00332, EC 2.7.4.8). Catalysed by guanylate kinase: B1H58_07940.
4) GDP <=> GTP. ATP + GDP <=> ADP + GTP (R00330, EC 2.7.4.6). Catalysed by nucleoside-diphosphate kinase: B1H58_12500.

[Pyrimidine ribonucleotide biosynthesis, UMP => UDP/UTP,CDP/CTP (module M00052, complete in this genome)]
1) UMP <=> UDP. ATP + UMP <=> ADP + UDP (R00158, EC 2.7.4.22). Catalysed by uridylate kinase: B1H58_03065.
2) UDP <=> UTP. ATP + UDP <=> ADP + UTP (R00156, EC 2.7.4.6). Catalysed by nucleoside-diphosphate kinase: B1H58_12500.
3) UTP => CTP. ATP + UTP + Ammonia <=> ADP + Orthophosphate + CTP (R00571, EC 6.3.4.2). Catalysed by CTP synthase: pyrG (B1H58_11505). Alternatively: ATP + UTP + L-Glutamine + H2O <=> ADP + Orthophosphate + CTP + L-Glutamate (R00573, EC 6.3.4.2). Catalysed by CTP synthase: pyrG.
4) CTP <=> CDP. ATP + CDP <=> ADP + CTP (R00570, EC 2.7.4.6). Catalysed by nucleoside-diphosphate kinase: B1H58_12500.

[Adenine ribonucleotide degradation, AMP => Urate (module M00958, complete in this genome)]
1) AMP => IMP. Reaction R00181. No gene is listed for this step.
2) IMP => Inosine. IMP + H2O <=> Inosine + Orthophosphate (R01126, EC 3.1.3.5, 3.1.3.-). Catalysed by 5'/3'-nucleotidase: B1H58_11600; 5'-nucleotidase / UDP-sugar diphosphatase: ushA (B1H58_01670); GMP/IMP 5'-nucleotidase: B1H58_05950.
3) From the substrate of step 1: AMP => Adenosine. AMP + H2O <=> Adenosine + Orthophosphate (R00183, EC 3.1.3.5). Catalysed by 5'/3'-nucleotidase: B1H58_11600; 5'-nucleotidase / UDP-sugar diphosphatase: ushA.
4) Adenosine => Inosine. Adenosine + H2O <=> Inosine + Ammonia (R01560, EC 3.5.4.4). Catalysed by adenosine deaminase: B1H58_17865; purine-nucleoside/S-methyl-5'-thioadenosine phosphorylase / adenosine deaminase: B1H58_10325, B1H58_11815.
5) Inosine <=> Hypoxanthine. Inosine + Orthophosphate <=> Hypoxanthine + alpha-D-Ribose 1-phosphate (R01863, EC 2.4.2.1). Catalysed by purine-nucleoside phosphorylase: B1H58_03925; purine-nucleoside/S-methyl-5'-thioadenosine phosphorylase / adenosine deaminase: B1H58_10325, B1H58_11815; purine/pyrimidine-nucleoside phosphorylase: B1H58_02080.
6) Hypoxanthine => Xanthine. Hypoxanthine + NAD+ + H2O <=> Xanthine + NADH + H+ (R01768, EC 1.17.1.4). Catalysed by xanthine dehydrogenase YagR molybdenum-binding subunit: B1H58_14910; xanthine dehydrogenase YagS FAD-binding subunit: B1H58_14915; xanthine dehydrogenase small subunit: B1H58_17765; xanthine dehydrogenase large subunit: B1H58_17760; xanthine dehydrogenase YagT iron-sulfur-binding subunit: B1H58_14920.
7) Xanthine => Urate. Xanthine + NAD+ + H2O <=> Urate + NADH + H+ (R02103, EC 1.17.1.4). Catalysed by xanthine dehydrogenase YagR molybdenum-binding subunit: B1H58_14910; xanthine dehydrogenase YagS FAD-binding subunit: B1H58_14915; xanthine dehydrogenase small subunit: B1H58_17765; xanthine dehydrogenase large subunit: B1H58_17760; xanthine dehydrogenase YagT iron-sulfur-binding subunit: B1H58_14920.

[Adenine ribonucleotide biosynthesis, IMP => ADP,ATP (module M00049, complete in this genome)]
1) IMP => N6-(1,2-Dicarboxyethyl)-AMP. GTP + IMP + L-Aspartate <=> GDP + Orthophosphate + N6-(1,2-Dicarboxyethyl)-AMP (R01135, EC 6.3.4.4). Catalysed by adenylosuccinate synthase: B1H58_09965.
2) N6-(1,2-Dicarboxyethyl)-AMP => AMP. N6-(1,2-Dicarboxyethyl)-AMP <=> Fumarate + AMP (R01083, EC 4.3.2.2). Catalysed by adenylosuccinate lyase: B1H58_19580.
3) AMP <=> ADP. ATP + AMP <=> 2 ADP (R00127, EC 2.7.4.3). Catalysed by adenylate kinase: B1H58_01690.
4) ADP <=> ATP. ATP + NDP <=> ADP + Nucleoside triphosphate (R00331, EC 2.7.4.6). Catalysed by nucleoside-diphosphate kinase: B1H58_12500.

[Guanine ribonucleotide degradation, GMP => Urate (module M00959, complete in this genome)]
1) GMP => Guanosine. GMP + H2O <=> Guanosine + Orthophosphate (R01227, EC 3.1.3.5, 3.1.3.-). Catalysed by 5'/3'-nucleotidase: B1H58_11600; 5'-nucleotidase / UDP-sugar diphosphatase: ushA; GMP/IMP 5'-nucleotidase: B1H58_05950.
2) Guanosine <=> Guanine. Guanosine + Orthophosphate <=> Guanine + alpha-D-Ribose 1-phosphate (R02147, EC 2.4.2.1). Catalysed by purine-nucleoside phosphorylase: B1H58_03925; purine-nucleoside/S-methyl-5'-thioadenosine phosphorylase / adenosine deaminase: B1H58_10325, B1H58_11815; purine/pyrimidine-nucleoside phosphorylase: B1H58_02080.
3) Guanine => Xanthine. Guanine + H2O <=> Xanthine + Ammonia (R01676, EC 3.5.4.3). Catalysed by guanine deaminase: B1H58_17770.
4) Xanthine => Urate. Reaction R02103 (B1H58_14910, B1H58_14915, B1H58_17765, B1H58_17760, B1H58_14920), as in step 7 of module M00958.

[Further reactions]
  AMP => Adenine. AMP + H2O <=> Adenine + D-Ribose 5-phosphate (R00182, EC 3.2.2.4). Catalysed by AMP nucleosidase: B1H58_14905; pyrimidine/purine-5'-nucleotide nucleosidase: B1H58_11420.
  Adenine <=> AMP. AMP + Diphosphate <=> Adenine + 5-Phospho-alpha-D-ribose 1-diphosphate (R00190, EC 2.4.2.7). Catalysed by adenine phosphoribosyltransferase: B1H58_01715.
  Hypoxanthine => IMP. IMP + Diphosphate <=> Hypoxanthine + 5-Phospho-alpha-D-ribose 1-diphosphate (R01132, EC 2.4.2.8). Catalysed by hypoxanthine phosphoribosyltransferase: B1H58_03250.
  GMP => IMP. IMP + Ammonia + NADP+ <=> GMP + NADPH + H+ (R01134, EC 1.7.1.7). Catalysed by GMP reductase: B1H58_03445.
  dGTP => Deoxyguanosine. dGTP + H2O <=> Deoxyguanosine + Triphosphate (R01856, EC 3.1.5.1). Catalysed by dGTPase: B1H58_03110.
  dGMP => Deoxyguanosine. dGMP + H2O <=> Deoxyguanosine + Orthophosphate (R01968, EC 3.1.3.5, 3.1.3.89). Catalysed by 5'/3'-nucleotidase: B1H58_11600; 5'-deoxynucleotidase: B1H58_13635; 5'-nucleotidase / UDP-sugar diphosphatase: ushA.
  Deoxyguanosine <=> Guanine. Deoxyguanosine + Orthophosphate <=> Guanine + 2-Deoxy-D-ribose 1-phosphate (R01969, EC 2.4.2.1). Catalysed by purine-nucleoside phosphorylase: B1H58_03925.
  Guanine => GMP. GMP + Diphosphate <=> Guanine + 5-Phospho-alpha-D-ribose 1-diphosphate (R01229, EC 2.4.2.22, 2.4.2.8). Catalysed by hypoxanthine phosphoribosyltransferase: B1H58_03250; xanthine phosphoribosyltransferase: B1H58_02635.
  dGMP <=> dGDP. ATP + dGMP <=> ADP + dGDP (R02090, EC 2.7.4.8). Catalysed by guanylate kinase: B1H58_07940.
  CMP => Cytosine. CMP + H2O <=> Cytosine + D-Ribose 5-phosphate (R00510, EC 3.2.2.10). Catalysed by pyrimidine/purine-5'-nucleotide nucleosidase: B1H58_11420.
  Cytosine => Uracil. Cytosine + H2O <=> Uracil + Ammonia (R00974, EC 3.5.4.1). Catalysed by cytosine/creatinine deaminase: B1H58_05855.
  Uracil => UMP. UMP + Diphosphate <=> Uracil + 5-Phospho-alpha-D-ribose 1-diphosphate (R00966, EC 2.4.2.9). Catalysed by uracil phosphoribosyltransferase: B1H58_12710.
  UMP => Uridine. UMP + H2O <=> Uridine + Orthophosphate (R00963, EC 3.1.3.5, 3.1.3.-). Catalysed by 5'/3'-nucleotidase: B1H58_11600; pyrimidine 5'-nucleotidase: B1H58_04165; 5'-nucleotidase / UDP-sugar diphosphatase: ushA.
  Uridine => UMP. ATP + Uridine <=> ADP + UMP (R00964, EC 2.7.1.48). Catalysed by uridine kinase: B1H58_14465.
  UMP => Uracil. UMP + H2O <=> Uracil + D-Ribose 5-phosphate (R12955, EC 3.2.2.10). Catalysed by pyrimidine/purine-5'-nucleotide nucleosidase: B1H58_11420.
  Uridine => UMP. GTP + Uridine <=> GDP + UMP (R00968, EC 2.7.1.48). Catalysed by uridine kinase: B1H58_14465.
  Uridine <=> Uracil. Uridine + Orthophosphate <=> Uracil + alpha-D-Ribose 1-phosphate (R01876, EC 2.4.2.2, 2.4.2.3). Catalysed by uridine phosphorylase: B1H58_08760; purine/pyrimidine-nucleoside phosphorylase: B1H58_02080.
  CMP => Cytidine. CMP + H2O <=> Cytidine + Orthophosphate (R00511, EC 3.1.3.5, 3.1.3.-). Catalysed by 5'/3'-nucleotidase: B1H58_11600; pyrimidine 5'-nucleotidase: B1H58_04165; 5'-nucleotidase / UDP-sugar diphosphatase: ushA.
  Cytidine => CMP. ATP + Cytidine <=> ADP + CMP (R00513, EC 2.7.1.48). Catalysed by uridine kinase: B1H58_14465.
  CMP <=> CDP. ATP + CMP <=> ADP + CDP (R00512, EC 2.7.4.25). Catalysed by CMP/dCMP kinase: B1H58_00195.
  Cytidine => CMP. GTP + Cytidine <=> GDP + CMP (R00517, EC 2.7.1.48). Catalysed by uridine kinase: B1H58_14465.
  Cytidine => Uridine. Cytidine + H2O <=> Uridine + Ammonia (R01878, EC 3.5.4.5). Catalysed by cytidine deaminase: B1H58_14220.
  Cytidine <=> Cytosine. Cytidine + Orthophosphate <=> Cytosine + alpha-D-Ribose 1-phosphate (R02296, EC 2.4.2.2). Catalysed by purine/pyrimidine-nucleoside phosphorylase: B1H58_02080.
  dUMP => dUDP. ATP + dUMP <=> ADP + dUDP (R02098, EC 2.7.4.9). Catalysed by dTMP kinase: B1H58_19745.
  dUMP => Deoxyuridine. dUMP + H2O <=> Deoxyuridine + Orthophosphate (R02102, EC 3.1.3.5, 3.1.3.89, 3.1.3.-). Catalysed by 5'/3'-nucleotidase: B1H58_11600; 5'-deoxynucleotidase: B1H58_13635; pyrimidine 5'-nucleotidase: B1H58_04165; 5'-nucleotidase / UDP-sugar diphosphatase: ushA.
  Deoxyuridine => dUMP. ATP + Deoxyuridine <=> ADP + dUMP (R02099, EC 2.7.1.21). Catalysed by thymidine kinase: B1H58_16740.
  dCMP => Deoxycytidine. dCMP + H2O <=> Deoxycytidine + Orthophosphate (R01664, EC 3.1.3.5, 3.1.3.89, 3.1.3.-). Catalysed by 5'/3'-nucleotidase: B1H58_11600; 5'-deoxynucleotidase: B1H58_13635; pyrimidine 5'-nucleotidase: B1H58_04165; 5'-nucleotidase / UDP-sugar diphosphatase: ushA.
  dCMP <=> dCDP. ATP + dCMP <=> ADP + dCDP (R01665, EC 2.7.4.25). Catalysed by CMP/dCMP kinase: B1H58_00195.
  Deoxycytidine => Deoxyuridine. Deoxycytidine + H2O <=> Deoxyuridine + Ammonia (R02485, EC 3.5.4.5). Catalysed by cytidine deaminase: B1H58_14220.
  dCTP => dUTP. dCTP + H2O <=> dUTP + Ammonia (R02325, EC 3.5.4.13). Catalysed by dCTP deaminase: B1H58_14470.
  dTMP => Thymidine. dTMP + H2O <=> Thymidine + Orthophosphate (R01569, EC 3.1.3.5, 3.1.3.89, 3.1.3.-). Catalysed by 5'/3'-nucleotidase: B1H58_11600; 5'-deoxynucleotidase: B1H58_13635; pyrimidine 5'-nucleotidase: B1H58_04165; 5'-nucleotidase / UDP-sugar diphosphatase: ushA.
  Thymidine => dTMP. ATP + Thymidine <=> ADP + dTMP (R01567, EC 2.7.1.21). Catalysed by thymidine kinase: B1H58_16740.
  dTMP => Thymine. dTMP + H2O <=> Thymine + 2-Deoxy-D-ribose 1-phosphate (R12956, EC 3.2.2.10). Catalysed by pyrimidine/purine-5'-nucleotide nucleosidase: B1H58_11420.
  Thymidine <=> Thymine. Thymidine + Orthophosphate <=> Thymine + 2-Deoxy-D-ribose 1-phosphate (R01570, EC 2.4.2.2, 2.4.2.4). Catalysed by thymidine phosphorylase: B1H58_03935; purine/pyrimidine-nucleoside phosphorylase: B1H58_02080.
  dTTP => dTMP. dTTP + H2O <=> dTMP + Diphosphate (R11323, EC 3.6.1.9, 3.6.1.-). Catalysed by nucleoside triphosphate diphosphatase: B1H58_11500; nucleoside triphosphate pyrophosphatase: B1H58_05320.
  Inosine <=> IMP. ATP + Inosine <=> ADP + IMP (R01131, EC 2.7.1.73). Catalysed by inosine kinase: B1H58_01680.
  Adenosine <=> Adenine. Adenosine + Orthophosphate <=> Adenine + alpha-D-Ribose 1-phosphate (R01561, EC 2.4.2.1). Catalysed by purine-nucleoside phosphorylase: B1H58_03925; purine-nucleoside/S-methyl-5'-thioadenosine phosphorylase / adenosine deaminase: B1H58_10325, B1H58_11815; purine/pyrimidine-nucleoside phosphorylase: B1H58_02080.
  Xanthine => Xanthosine 5'-phosphate. Xanthosine 5'-phosphate + Diphosphate <=> Xanthine + 5-Phospho-alpha-D-ribose 1-diphosphate (R02142, EC 2.4.2.22, 2.4.2.8). Catalysed by hypoxanthine phosphoribosyltransferase: B1H58_03250; xanthine phosphoribosyltransferase: B1H58_02635.
  Xanthosine 5'-phosphate => Xanthosine. Xanthosine 5'-phosphate + H2O <=> Xanthosine + Orthophosphate (R02719, EC 3.1.3.5). Catalysed by 5'/3'-nucleotidase: B1H58_11600; 5'-nucleotidase / UDP-sugar diphosphatase: ushA.
  Xanthosine <=> Xanthine. Xanthosine + Orthophosphate <=> Xanthine + alpha-D-Ribose 1-phosphate (R02297, EC 2.4.2.1). Catalysed by purine-nucleoside phosphorylase: B1H58_03925; purine/pyrimidine-nucleoside phosphorylase: B1H58_02080.
  ATP => AMP. ATP + H2O <=> AMP + Diphosphate (R00087, EC 3.6.1.9). Catalysed by nucleoside triphosphate diphosphatase: B1H58_11500.
  ATP => dATP. ATP + Formate <=> dATP + CO2 + H2O (R11634, EC 1.1.98.6). Catalysed by ribonucleoside-triphosphate reductase (formate): B1H58_04920.
  GTP => GMP. GTP + H2O <=> GMP + Diphosphate (R00426, EC 3.6.1.9). Catalysed by nucleoside triphosphate diphosphatase: B1H58_11500.
  GTP => dGTP. GTP + Formate <=> dGTP + CO2 + H2O (R11633, EC 1.1.98.6). Catalysed by ribonucleoside-triphosphate reductase (formate): B1H58_04920.
  UTP => UMP. UTP + H2O <=> UMP + Diphosphate (R00662, EC 3.6.1.9, 3.6.1.-). Catalysed by nucleoside triphosphate diphosphatase: B1H58_11500; nucleoside triphosphate pyrophosphatase: B1H58_05320; UTP pyrophosphatase: B1H58_10300.
  UTP => dUTP. UTP + Formate <=> dUTP + CO2 + H2O (R11635, EC 1.1.98.6). Catalysed by ribonucleoside-triphosphate reductase (formate): B1H58_04920.
  CTP => CMP. CTP + H2O <=> CMP + Diphosphate (R00515, EC 3.6.1.9, 3.6.1.-). Catalysed by nucleoside triphosphate diphosphatase: B1H58_11500; nucleoside triphosphate pyrophosphatase: B1H58_05320.
  CTP => dCTP. CTP + Formate <=> dCTP + CO2 + H2O (R11636, EC 1.1.98.6). Catalysed by ribonucleoside-triphosphate reductase (formate): B1H58_04920.
  Guanosine <=> GMP. ATP + Guanosine <=> ADP + GMP (R01228, EC 2.7.1.73). Catalysed by inosine kinase: B1H58_01680.
  XTP => Xanthosine 5'-phosphate. XTP + H2O <=> Xanthosine 5'-phosphate + Diphosphate (R02720, EC 3.6.1.66). Catalysed by XTP/dITP diphosphohydrolase: B1H58_02235, B1H58_10900.
  dIDP <=> dITP. ATP + dIDP <=> ADP + dITP (R03530, EC 2.7.4.6). Catalysed by nucleoside-diphosphate kinase: B1H58_12500.
  dITP => 2'-Deoxyinosine 5'-phosphate. dITP + H2O <=> 2'-Deoxyinosine 5'-phosphate + Diphosphate (R03531, EC 3.6.1.66). Catalysed by XTP/dITP diphosphohydrolase: B1H58_02235, B1H58_10900.
  2'-Deoxyinosine 5'-phosphate => Deoxyinosine. 2'-Deoxyinosine 5'-phosphate + H2O <=> Deoxyinosine + Orthophosphate (R12958, EC 3.1.3.5, 3.1.3.89). Catalysed by 5'/3'-nucleotidase: B1H58_11600; 5'-deoxynucleotidase: B1H58_13635; 5'-nucleotidase / UDP-sugar diphosphatase: ushA.
  Deoxyinosine <=> Hypoxanthine. Deoxyinosine + Orthophosphate <=> Hypoxanthine + 2-Deoxy-D-ribose 1-phosphate (R02748, EC 2.4.2.1). Catalysed by purine-nucleoside phosphorylase: B1H58_03925.
  XTP => XDP. XTP + H2O <=> XDP + Orthophosphate (R12589, EC 3.6.1.73). Catalysed by inosine/xanthosine triphosphatase: B1H58_03865.
  ITP => IDP. ITP + H2O <=> IDP + Orthophosphate (R00719, EC 3.6.1.73). Catalysed by inosine/xanthosine triphosphatase: B1H58_03865.
  IDP <=> ITP. ATP + IDP <=> ADP + ITP (R00722, EC 2.7.4.6). Catalysed by nucleoside-diphosphate kinase: B1H58_12500.
  dAMP <=> dADP. ATP + dAMP <=> ADP + dADP (R01547, EC 2.7.4.3). Catalysed by adenylate kinase: B1H58_01690.
  dAMP => Deoxyadenosine. dAMP + H2O <=> Deoxyadenosine + Orthophosphate (R02088, EC 3.1.3.5, 3.1.3.89). Catalysed by 5'/3'-nucleotidase: B1H58_11600; 5'-deoxynucleotidase: B1H58_13635; 5'-nucleotidase / UDP-sugar diphosphatase: ushA.
  Deoxyadenosine => Deoxyinosine. Deoxyadenosine + H2O <=> Deoxyinosine + Ammonia (R02556, EC 3.5.4.4). Catalysed by adenosine deaminase: B1H58_17865.
  Deoxyadenosine <=> Adenine. Deoxyadenosine + Orthophosphate <=> Adenine + 2-Deoxy-D-ribose 1-phosphate (R02557, EC 2.4.2.1). Catalysed by purine-nucleoside phosphorylase: B1H58_03925.

[Modules complete in this genome]
  Adenine ribonucleotide biosynthesis, IMP => ADP,ATP (M00049)
  Guanine ribonucleotide biosynthesis, IMP => GDP,GTP (M00050)
  Pyrimidine ribonucleotide biosynthesis, UMP => UDP/UTP,CDP/CTP (M00052)
  Deoxyribonucleotide biosynthesis, ADP/GDP/CDP/UDP => dATP/dGTP/dCTP/dUTP (M00053)
  Pyrimidine deoxyribonucleotide biosynthesis, UDP => dTTP (M00938)
  Guanine ribonucleotide degradation, GMP => Urate (M00959)
  Adenine ribonucleotide degradation, AMP => Urate (M00958)
